374_genome (pavan-kumar-s/community_modelling): TCA cycle IV (2-oxoglutarate decarboxylase)
Organism: an organism or community that the file does not name
15 reactions and 4 genes.

- H2O + Acetyl-CoA + Oxaloacetate -> H+ + CoA + Citrate in the cytosol. acetyl-CoA:oxaloacetate C-acetyltransferase (thioester-hydrolysing) (EC 2.3.3.16, 2.3.3.1, 4.1.3.7), encoded by NODE_1_519487_521151 or NODE_3_338484_339845.
- Citrate <-> Isocitrate in the cytosol. citrate hydroxymutase (EC 4.2.1.3, 4.2.1.4), encoded by NODE_5_177559_175382.
- NADP + Isocitrate -> 2-Oxoglutarate + NADPH + CO2 in the cytosol. Isocitrate:NADP+ oxidoreductase (decarboxylating) (EC 1.1.1.42), encoded by NODE_1_105863_106936.
- NADP + Isocitrate <-> H+ + NADPH + Oxalosuccinate in the cytosol. Isocitrate:NADP+ oxidoreductase (decarboxylating) (EC 1.1.1.42), encoded by NODE_1_105863_106936.
- H+ + Oxalosuccinate -> 2-Oxoglutarate + CO2 in the cytosol. oxalosuccinate carboxy-lyase (2-oxoglutarate-forming) (EC 1.1.1.42), encoded by NODE_1_105863_106936.
- NADP + D-threo-Isocitric acid <-> H+ + NADPH + Oxalosuccinate in the cytosol. Isocitrate:NADP+ oxidoreductase (EC 1.1.1.42), encoded by NODE_1_105863_106936.
- NADP + D-erythro-Isocitric acid <-> H+ + NADPH + Oxalosuccinate in the cytosol. Isocitrate:NADP+ oxidoreductase (EC 1.1.1.42), encoded by NODE_1_105863_106936.
- Isocitrate <-> H2O + cis-Aconitate in the cytosol. isocitrate hydro-lyase (cis-aconitate-forming) (EC 4.2.1.3, 4.2.1.4), encoded by NODE_5_177559_175382.
- Citrate <-> H2O + cis-Aconitate in the cytosol. citrate hydro-lyase (cis-aconitate-forming) (EC 4.2.1.3, 4.2.1.4), encoded by NODE_5_177559_175382.
- D-threo-Isocitric acid <-> H2O + cis-Aconitate in the cytosol. isocitrate hydro-lyase (cis-aconitate-forming) (EC 4.2.1.3, 4.2.1.4), encoded by NODE_5_177559_175382.
- D-erythro-Isocitric acid <-> H2O + cis-Aconitate in the cytosol. isocitrate hydro-lyase (cis-aconitate-forming) (EC 4.2.1.3, 4.2.1.4), encoded by NODE_5_177559_175382.
- Citrate <-> D-threo-Isocitric acid in the cytosol. citrate hydroxymutase (EC 4.2.1.3, 4.2.1.4), encoded by NODE_5_177559_175382.
- NADP + D-threo-Isocitric acid -> 2-Oxoglutarate + NADPH + CO2 in the cytosol. Isocitrate:NADP+ oxidoreductase (decarboxylating) (EC 1.1.1.42), encoded by NODE_1_105863_106936.
- Citrate <-> D-erythro-Isocitric acid in the cytosol. citrate hydroxymutase (EC 4.2.1.3, 4.2.1.4), encoded by NODE_5_177559_175382.
- NADP + D-erythro-Isocitric acid -> 2-Oxoglutarate + NADPH + CO2 in the cytosol. Isocitrate:NADP+ oxidoreductase (decarboxylating) (EC 1.1.1.42), encoded by NODE_1_105863_106936.